A KEGG organism pathway
Organism: Halomonas sp. BDJS001 (Prokaryotes > Bacteria > other Gammaproteobacteria > Halomonas) (part 3 of 3)
Projected from a reference pathway through KEGG orthologs, so not all of it need apply to this organism.

Further reactions
Allantoate <=> (S)-Ureidoglycine. Allantoate + H2O <=> (S)-Ureidoglycine + Ammonia + CO2 (R02423, EC 3.5.3.9). Catalysed by allantoate deiminase: OM794_19540.
(S)-Ureidoglycine <=> (S)-Ureidoglycolate. (S)-Ureidoglycine + H2O <=> (S)-Ureidoglycolate + Ammonia (R05554, EC 3.5.3.26). Catalysed by (S)-ureidoglycine aminohydrolase: OM794_16840.
(S)-Allantoin <=> (R)(-)-Allantoin (R03925, EC 5.1.99.3). Catalysed by allantoin racemase: OM794_16880, OM794_21065.
Acrylic acid <=> Propenoyl-CoA. Acetyl-CoA + Acrylic acid <=> Acetate + Propenoyl-CoA (R05509, EC 2.8.3.12). Catalysed by glutaconate CoA-transferase, subunit B: OM794_22430.
Acrylic acid <=> Acrylamide. Acrylic acid + Ammonia <=> Acrylamide + H2O (R05551, EC 3.5.1.4). Catalysed by amidase: OM794_07760, OM794_18780, OM794_22175.
3'-Phosphoadenylyl sulfate <=> Adenylyl sulfate. 3'-Phosphoadenylyl sulfate + H2O <=> Adenylyl sulfate + Orthophosphate (R00508, EC 3.1.3.7). Catalysed by 3'(2'), 5'-bisphosphate nucleotidase: cysQ (OM794_07285).
O-Succinyl-L-homoserine + Hydrogen sulfide <=> L-Homocysteine + Succinate (R01288, EC 2.5.1.-). Catalysed by O-succinylhomoserine sulfhydrylase: OM794_12165.
Anthranilate <=> Anthraniloyl-CoA. ATP + Anthranilate + CoA <=> AMP + Diphosphate + Anthraniloyl-CoA (R00982, EC 6.2.1.32). Catalysed by 2-aminobenzoate-CoA ligase: OM794_07005.
Anthraniloyl-CoA <=> 2-Amino-5-oxocyclohex-1-enecarbonyl-CoA. Anthraniloyl-CoA + Oxygen + 2 NADH + 2 H+ <=> 2-Amino-5-oxocyclohex-1-enecarbonyl-CoA + H2O + 2 NAD+ (R03998, EC 1.14.13.40). Catalysed by anthraniloyl-CoA monooxygenase: OM794_07030.
Anthraniloyl-CoA <=> 2-Amino-5-oxocyclohex-1-enecarbonyl-CoA. Anthraniloyl-CoA + Oxygen + 2 NADPH + 2 H+ <=> 2-Amino-5-oxocyclohex-1-enecarbonyl-CoA + H2O + 2 NADP+ (R03999, EC 1.14.13.40). Catalysed by anthraniloyl-CoA monooxygenase: OM794_07030.
Thiosulfate <=> Sulfite. Thiosulfate + Cyanide ion <=> Sulfite + Thiocyanate (R01931, EC 2.8.1.1). Catalysed by thiosulfate/3-mercaptopyruvate sulfurtransferase: OM794_01770, OM794_08030.
D-Glucose 1-phosphate <=> UDP-glucose. UTP + D-Glucose 1-phosphate <=> Diphosphate + UDP-glucose (R00289, EC 2.7.7.9). Catalysed by UTP--glucose-1-phosphate uridylyltransferase: galU (OM794_10885).
UDP-glucose <=> UDP-glucuronate. UDP-glucose + H2O + 2 NAD+ <=> UDP-glucuronate + 2 NADH + 2 H+ (R00286, EC 1.1.1.22). Catalysed by UDPglucose 6-dehydrogenase: OM794_07220, OM794_18215.
O-Phospho-L-serine <=> L-Serine. O-Phospho-L-serine + H2O <=> L-Serine + Orthophosphate (R00582, EC 3.1.3.3). Catalysed by phosphoserine phosphatase: serB (OM794_07880).
Ethanol <=> Acetaldehyde. Ethanol + NAD+ <=> Acetaldehyde + NADH + H+ (R00754, EC 1.1.1.1). Catalysed by alcohol dehydrogenase: OM794_22840; S-(hydroxymethyl)glutathione dehydrogenase / alcohol dehydrogenase: OM794_16060.
D-Fructose 1-phosphate <=> Glycerone phosphate. D-Fructose 1-phosphate <=> Glycerone phosphate + D-Glyceraldehyde (R02568, EC 4.1.2.13). Catalysed by fructose-bisphosphate aldolase, class II: fba; fructose-bisphosphate aldolase, class I: OM794_19135.
alpha-D-Glucose <=> beta-D-Glucose (R01602, EC 5.1.3.3). Catalysed by aldose 1-epimerase: OM794_18370.
D-Glucono-1,5-lactone <=> D-Gluconic acid. D-Glucono-1,5-lactone + H2O <=> D-Gluconic acid (R01519, EC 3.1.1.17). Catalysed by gluconolactonase: OM794_14590, OM794_16645, OM794_20790.
beta-D-Glucose <=> beta-D-Glucose 6-phosphate. ATP + beta-D-Glucose <=> ADP + beta-D-Glucose 6-phosphate (R01600, EC 2.7.1.2). Catalysed by glucokinase: glk (OM794_13070).
alpha-D-Glucose <=> alpha-D-Glucose 6-phosphate. ATP + alpha-D-Glucose <=> ADP + alpha-D-Glucose 6-phosphate (R01786, EC 2.7.1.2). Catalysed by glucokinase: glk.
D-Glucose 1-phosphate <=> alpha-D-Glucose 6-phosphate (R00959, EC 5.4.2.2). Catalysed by phosphoglucomutase: pgm (OM794_07255); phosphomannomutase / phosphoglucomutase: OM794_02585.
Butanal <=> Butanoyl-CoA. Butanal + CoA + NAD+ <=> Butanoyl-CoA + NADH + H+ (R01172, EC 1.2.1.10). Catalysed by acetaldehyde dehydrogenase: OM794_22365.
Butanoyl-CoA <=> Crotonoyl-CoA. Butanoyl-CoA + NAD+ <=> Crotonoyl-CoA + NADH + H+ (R01171, EC 1.3.1.44). Catalysed by enoyl-[acyl-carrier protein] reductase / trans-2-enoyl-CoA reductase (NAD+): OM794_15490.
2,4,6/3,5-Pentahydroxycyclohexanone <=> 3D-3,5/4-Trihydroxycyclohexane-1,2-dione. 2,4,6/3,5-Pentahydroxycyclohexanone <=> 3D-3,5/4-Trihydroxycyclohexane-1,2-dione + H2O (R02782, EC 4.2.1.44). Catalysed by inosose dehydratase: OM794_19945, iolE (OM794_19960).
3D-3,5/4-Trihydroxycyclohexane-1,2-dione <=> 5-Deoxy-D-glucuronate. 3D-3,5/4-Trihydroxycyclohexane-1,2-dione + H2O <=> 5-Deoxy-D-glucuronate (R08603, EC 3.7.1.22). Catalysed by 3D-(3,5/4)-trihydroxycyclohexane-1,2-dione acylhydrolase (decyclizing): iolD (OM794_19965).
5-Deoxy-D-glucuronate <=> 2-Deoxy-5-keto-D-gluconic acid (R08503, EC 5.3.1.30). Catalysed by 5-deoxy-glucuronate isomerase: iolB (OM794_20010).
2-Deoxy-5-keto-D-gluconic acid <=> 2-Deoxy-5-keto-D-gluconic acid 6-phosphate. 2-Deoxy-5-keto-D-gluconic acid + ATP <=> 2-Deoxy-5-keto-D-gluconic acid 6-phosphate + ADP (R05661, EC 2.7.1.92). Catalysed by 5-dehydro-2-deoxygluconokinase: iolC (OM794_19970).
Benzoyl phosphate <=> Benzoate. Benzoyl phosphate + H2O <=> Benzoate + Orthophosphate (R01421, EC 3.6.1.7). Catalysed by acylphosphatase: OM794_10800.
D-Glucuronate <=> D-Fructuronate (R01482, EC 5.3.1.12). Catalysed by glucuronate isomerase: uxaC.
Pyridoxamine <=> Pyridoxal. Pyridoxamine + H2O + Oxygen <=> Pyridoxal + Ammonia + Hydrogen peroxide (R01710, EC 1.4.3.5). Catalysed by pyridoxamine 5'-phosphate oxidase: pdxH (OM794_11045).
Pyridoxine <=> Pyridoxal. Pyridoxine + Oxygen <=> Pyridoxal + Hydrogen peroxide (R01711, EC 1.4.3.5). Catalysed by pyridoxamine 5'-phosphate oxidase: pdxH.
L-Homoserine <=> O-Phospho-L-homoserine. ATP + L-Homoserine <=> ADP + O-Phospho-L-homoserine (R01771, EC 2.7.1.39). Catalysed by homoserine kinase type II: OM794_17685.
O-Phospho-L-homoserine <=> L-Threonine. O-Phospho-L-homoserine + H2O <=> L-Threonine + Orthophosphate (R01466, EC 4.2.3.1). Catalysed by threonine synthase: thrC (OM794_02460).
L-Threonine <=> Glycine. L-Threonine <=> Glycine + Acetaldehyde (R00751, EC 4.1.2.48). Catalysed by threonine aldolase: ltaE (OM794_04745), OM794_14510.
L-Homoserine <=> L-Aspartate 4-semialdehyde. L-Homoserine + NAD+ <=> L-Aspartate 4-semialdehyde + NADH + H+ (R01773, EC 1.1.1.3). Catalysed by homoserine dehydrogenase: OM794_02455.
L-Homoserine <=> L-Aspartate 4-semialdehyde. L-Homoserine + NADP+ <=> L-Aspartate 4-semialdehyde + NADPH + H+ (R01775, EC 1.1.1.3). Catalysed by homoserine dehydrogenase: OM794_02455.
L-Homoserine <=> O-Succinyl-L-homoserine. Succinyl-CoA + L-Homoserine <=> CoA + O-Succinyl-L-homoserine (R01777, EC 2.3.1.46). Catalysed by homoserine O-acetyltransferase/O-succinyltransferase: OM794_02035, OM794_03540.
2-Dehydro-3-deoxy-L-rhamnonate <=> 2,4-Diketo-3-deoxy-L-fuconate. 2-Dehydro-3-deoxy-L-rhamnonate + NAD+ <=> 2,4-Diketo-3-deoxy-L-fuconate + NADH + H+ (R11339, EC 1.1.1.401). Catalysed by 2-dehydro-3-deoxy-L-rhamnonate dehydrogenase (NAD+): OM794_22495.
D-Mannonate <=> D-Fructuronate. D-Mannonate + NAD+ <=> D-Fructuronate + NADH + H+ (R02454, EC 1.1.1.57). Catalysed by fructuronate reductase: OM794_07675.
epsilon-Caprolactone <=> 6-Hydroxyhexanoic acid. epsilon-Caprolactone + H2O <=> 6-Hydroxyhexanoic acid (R03751, EC 3.1.1.17). Catalysed by gluconolactonase: OM794_14590, OM794_16645, OM794_20790.
4-Hydroxyphenylacetate <=> 3,4-Dihydroxyphenylacetate. 4-Hydroxyphenylacetate + Oxygen + NADH + H+ <=> 3,4-Dihydroxyphenylacetate + NAD+ + H2O (R02698, EC 1.14.14.9). Catalysed by 4-hydroxyphenylacetate 3-monooxygenase: OM794_20285.
N-Succinyl-LL-2,6-diaminoheptanedioate <=> LL-2,6-Diaminoheptanedioate. N-Succinyl-LL-2,6-diaminoheptanedioate + H2O <=> Succinate + LL-2,6-Diaminoheptanedioate (R02734, EC 3.5.1.18). Catalysed by succinyl-diaminopimelate desuccinylase: dapE (OM794_02650).
LL-2,6-Diaminoheptanedioate <=> meso-2,6-Diaminoheptanedioate (R02735, EC 5.1.1.7). Catalysed by diaminopimelate epimerase: dapF (OM794_21910).
Vanillate <=> 3,4-Dihydroxybenzoate. Vanillate + Oxygen + NADH + H+ <=> 3,4-Dihydroxybenzoate + NAD+ + H2O + Formaldehyde (R05274, EC 1.14.13.82). Catalysed by vanillate monooxygenase: OM794_22275; vanillate monooxygenase ferredoxin subunit: OM794_22280.
D-Fructose <=> D-Fructose 1-phosphate. Protein N(pi)-phospho-L-histidine + D-Fructose <=> Protein histidine + D-Fructose 1-phosphate (R03232, EC 2.7.1.202). Catalysed by fructose PTS system EIIBC or EIIC component: OM794_13260.
2-Carboxy-2,5-dihydro-5-oxofuran-2-acetate <=> 3-Carboxy-cis,cis-muconate (R03307, EC 5.5.1.2). Catalysed by 3-carboxy-cis,cis-muconate cycloisomerase: OM794_22440.
2-Carboxy-2,5-dihydro-5-oxofuran-2-acetate <=> 2-Oxo-2,3-dihydrofuran-5-acetate. 2-Carboxy-2,5-dihydro-5-oxofuran-2-acetate <=> 2-Oxo-2,3-dihydrofuran-5-acetate + CO2 (R03470, EC 4.1.1.44). Catalysed by 4-carboxymuconolactone decarboxylase: OM794_03925; 3-oxoadipate enol-lactonase / 4-carboxymuconolactone decarboxylase: OM794_22420.
D-Allose 6-phosphate <=> D-Allulose 6-phosphate (R09030, EC 5.3.1.6). Catalysed by ribose 5-phosphate isomerase B: OM794_15595.
3-Hydroxy-3-(4-methylpent-3-en-1-yl)glutaryl-CoA <=> 7-Methyl-3-oxo-6-octenoyl-CoA. 3-Hydroxy-3-(4-methylpent-3-en-1-yl)glutaryl-CoA <=> 7-Methyl-3-oxo-6-octenoyl-CoA + Acetate (R08090, EC 4.1.3.4). Catalysed by hydroxymethylglutaryl-CoA lyase: OM794_08925, OM794_18580, OM794_21015.
7-Methyl-3-oxo-6-octenoyl-CoA <=> 5-Methylhex-4-enoyl-CoA + Acetyl-CoA. 7-Methyl-3-oxo-6-octenoyl-CoA + CoA <=> 5-Methylhex-4-enoyl-CoA + Acetyl-CoA (R08091, EC 2.3.1.16). Catalysed by acetyl-CoA acyltransferase: fadA.
(2E)-5-Methylhexa-2,4-dienoyl-CoA <=> 3-Hydroxy-5-methylhex-4-enoyl-CoA. (2E)-5-Methylhexa-2,4-dienoyl-CoA + H2O <=> 3-Hydroxy-5-methylhex-4-enoyl-CoA (R08093, EC 4.2.1.17). Catalysed by 3-hydroxyacyl-CoA dehydrogenase / enoyl-CoA hydratase / 3-hydroxybutyryl-CoA epimerase / enoyl-CoA isomerase: fadB.
3-Hydroxy-5-methylhex-4-enoyl-CoA <=> 5-Methyl-3-oxo-4-hexenoyl-CoA. 3-Hydroxy-5-methylhex-4-enoyl-CoA + NAD+ <=> 5-Methyl-3-oxo-4-hexenoyl-CoA + NADH + H+ (R08094, EC 1.1.1.35). Catalysed by 3-hydroxyacyl-CoA dehydrogenase / enoyl-CoA hydratase / 3-hydroxybutyryl-CoA epimerase / enoyl-CoA isomerase: fadB.
5-Methyl-3-oxo-4-hexenoyl-CoA <=> 3-Methylcrotonyl-CoA. 5-Methyl-3-oxo-4-hexenoyl-CoA + CoA <=> 3-Methylcrotonyl-CoA + Acetyl-CoA (R08095, EC 2.3.1.16). Catalysed by acetyl-CoA acyltransferase: fadA.
2-Aminoethylphosphonate <=> Phosphonoacetaldehyde. 2-Aminoethylphosphonate + Pyruvate <=> Phosphonoacetaldehyde + L-Alanine (R04152, EC 2.6.1.37). Catalysed by 2-aminoethylphosphonate-pyruvate transaminase: OM794_20030.
O-Phospho-L-serine <=> 3-Phosphonooxypyruvate. O-Phospho-L-serine + 2-Oxoglutarate <=> 3-Phosphonooxypyruvate + L-Glutamate (R04173, EC 2.6.1.52). Catalysed by phosphoserine aminotransferase: serC (OM794_09790).
2,3,4,5-Tetrahydrodipicolinate <=> (2S,4S)-4-Hydroxy-2,3,4,5-tetrahydrodipicolinate. 2,3,4,5-Tetrahydrodipicolinate + NAD+ + H2O <=> (2S,4S)-4-Hydroxy-2,3,4,5-tetrahydrodipicolinate + NADH + H+ (R04198, EC 1.17.1.8). Catalysed by 4-hydroxy-tetrahydrodipicolinate reductase: dapB (OM794_01850).
2,3,4,5-Tetrahydrodipicolinate <=> (2S,4S)-4-Hydroxy-2,3,4,5-tetrahydrodipicolinate. 2,3,4,5-Tetrahydrodipicolinate + NADP+ + H2O <=> (2S,4S)-4-Hydroxy-2,3,4,5-tetrahydrodipicolinate + NADPH + H+ (R04199, EC 1.17.1.8). Catalysed by 4-hydroxy-tetrahydrodipicolinate reductase: dapB.
3-Chloro-cis,cis-muconate <=> Protoanemonin. 3-Chloro-cis,cis-muconate <=> Protoanemonin + Hydrochloric acid + CO2 (R05390, EC 5.5.1.1). Catalysed by muconate cycloisomerase: OM794_22040.
2,3,4,5-Tetrahydrodipicolinate <=> N-Succinyl-2-L-amino-6-oxoheptanedioate. Succinyl-CoA + 2,3,4,5-Tetrahydrodipicolinate + H2O <=> CoA + N-Succinyl-2-L-amino-6-oxoheptanedioate (R04365, EC 2.3.1.117). Catalysed by 2,3,4,5-tetrahydropyridine-2,6-dicarboxylate N-succinyltransferase: dapD (OM794_02655).
N-Succinyl-LL-2,6-diaminoheptanedioate <=> N-Succinyl-2-L-amino-6-oxoheptanedioate. N-Succinyl-LL-2,6-diaminoheptanedioate + 2-Oxoglutarate <=> N-Succinyl-2-L-amino-6-oxoheptanedioate + L-Glutamate (R04475, EC 2.6.1.17). Catalysed by acetylornithine/N-succinyldiaminopimelate aminotransferase: OM794_15470; N-succinyldiaminopimelate aminotransferase: dapC (OM794_02665).
Chloroacetaldehyde <=> Chloroacetic acid. Chloroacetaldehyde + NAD+ + H2O <=> Chloroacetic acid + NADH + H+ (R05286, EC 1.2.1.3). Catalysed by aldehyde dehydrogenase (NAD+): OM794_09650, OM794_19700, OM794_22740.
Chloroacetic acid <=> Glycolate. Chloroacetic acid + H2O <=> Glycolate + Hydrochloric acid (R05287, EC 3.8.1.2, 3.8.1.3). Catalysed by 2-haloacid dehalogenase: OM794_14800, OM794_16395; haloacetate dehalogenase: OM794_16515.
4-Methylmuconolactone <=> 3-Methyl-cis,cis-hexadienedioate (R05300, EC 5.5.1.1). Catalysed by muconate cycloisomerase: OM794_22040.
trans-3-Chloro-2-propene-1-ol <=> trans-3-Chloroallyl aldehyde. trans-3-Chloro-2-propene-1-ol + NAD+ <=> trans-3-Chloroallyl aldehyde + NADH + H+ (R05233, EC 1.1.1.1). Catalysed by alcohol dehydrogenase: OM794_22840; S-(hydroxymethyl)glutathione dehydrogenase / alcohol dehydrogenase: OM794_16060.
trans-3-Chloroallyl aldehyde <=> trans-3-Chloroacrylic acid. trans-3-Chloroallyl aldehyde + H2O <=> trans-3-Chloroacrylic acid + 2 H+ (R05237, EC 1.2.1.3). Catalysed by aldehyde dehydrogenase (NAD+): OM794_09650, OM794_19700, OM794_22740.
cis-3-Chloro-2-propene-1-ol <=> cis-3-Chloroallyl aldehyde. cis-3-Chloro-2-propene-1-ol + NAD+ <=> cis-3-Chloroallyl aldehyde + NADH + H+ (R05234, EC 1.1.1.1). Catalysed by alcohol dehydrogenase: OM794_22840; S-(hydroxymethyl)glutathione dehydrogenase / alcohol dehydrogenase: OM794_16060.
cis-3-Chloroallyl aldehyde <=> cis-3-Chloroacrylic acid. cis-3-Chloroallyl aldehyde + H2O <=> cis-3-Chloroacrylic acid + 2 H+ (R05238, EC 1.2.1.3). Catalysed by aldehyde dehydrogenase (NAD+): OM794_09650, OM794_19700, OM794_22740.
Benzoylacetyl-CoA <=> Benzoyl-CoA. Benzoylacetyl-CoA + CoA <=> Benzoyl-CoA + Acetyl-CoA (R05506, EC 2.3.1.16). Catalysed by acetyl-CoA acyltransferase: fadA.
3-(3-Hydroxyphenyl)propanoic acid <=> 3-(2,3-Dihydroxyphenyl)propanoate. 3-(3-Hydroxyphenyl)propanoic acid + Oxygen + NADH + H+ <=> 3-(2,3-Dihydroxyphenyl)propanoate + H2O + NAD+ (R06786, EC 1.14.13.127). Catalysed by 3-(3-hydroxy-phenyl)propionate hydroxylase: OM794_20695.
4-Chlorocatechol <=> 3-Chloro-cis,cis-muconate. 4-Chlorocatechol + Oxygen <=> 3-Chloro-cis,cis-muconate (R04258, EC 1.13.11.1). Catalysed by catechol 1,2-dioxygenase: catA.
Urea-1-carboxylate <=> CO2. Urea-1-carboxylate + H2O <=> 2 CO2 + 2 Ammonia (R00005, EC 3.5.1.54). Catalysed by allophanate hydrolase: atzF (OM794_07940).
D-Mannonate <=> 2-Dehydro-3-deoxy-D-gluconate. D-Mannonate <=> 2-Dehydro-3-deoxy-D-gluconate + H2O (R05606, EC 4.2.1.8). Catalysed by mannonate dehydratase: uxuA (OM794_04740); mannonate dehydratase: OM794_07670.
Ferulate <=> Feruloyl-CoA. Ferulate + CoA + ATP <=> Feruloyl-CoA + Products of ATP breakdown (R05744, EC 6.2.1.34). Catalysed by trans-feruloyl-CoA synthase: OM794_22260.
1-Hydroxy-2-naphthoate <=> Naphthalene-1,2-diol. 1-Hydroxy-2-naphthoate + NADH + H+ + Oxygen <=> Naphthalene-1,2-diol + CO2 + NAD+ + H2O (R05632, EC 1.14.13.1). Catalysed by salicylate hydroxylase: salA.
3-Methylsalicylate <=> 2,3-Dihydroxytoluene. 3-Methylsalicylate + Oxygen + NADH + H+ <=> 2,3-Dihydroxytoluene + NAD+ + CO2 + H2O (R06915, EC 1.14.13.1). Catalysed by salicylate hydroxylase: salA.
1-Hydroxymethylnaphthalene <=> 1-Naphthaldehyde. 1-Hydroxymethylnaphthalene + NAD+ <=> 1-Naphthaldehyde + NADH + H+ (R06917, EC 1.1.1.1). Catalysed by alcohol dehydrogenase: OM794_22840; S-(hydroxymethyl)glutathione dehydrogenase / alcohol dehydrogenase: OM794_16060.
(2-Naphthyl)methanol <=> 2-Naphthaldehyde. (2-Naphthyl)methanol + NAD+ <=> 2-Naphthaldehyde + NADH + H+ (R06927, EC 1.1.1.1). Catalysed by alcohol dehydrogenase: OM794_22840; S-(hydroxymethyl)glutathione dehydrogenase / alcohol dehydrogenase: OM794_16060.
4-Hydroxymethylsalicylate <=> 4-Hydroxymethylcatechol. 4-Hydroxymethylsalicylate + Oxygen + NADH + H+ <=> 4-Hydroxymethylcatechol + NAD+ + H2O + CO2 (R06936, EC 1.14.13.1). Catalysed by salicylate hydroxylase: salA.
4-Methylsalicylate <=> 4-Methylcatechol. 4-Methylsalicylate + Oxygen + NADH + H+ <=> 4-Methylcatechol + NAD+ + H2O + CO2 (R06939, EC 1.14.13.1). Catalysed by salicylate hydroxylase: salA.
2-Phenylacetamide <=> Phenylacetic acid. 2-Phenylacetamide + H2O <=> Phenylacetic acid + Ammonia (R02540, EC 3.5.1.4). Catalysed by amidase: OM794_07760, OM794_18780, OM794_22175.
Phenylacetonitrile <=> Phenylacetic acid. Phenylacetonitrile + 2 H2O <=> Phenylacetic acid + Ammonia (R07855, EC 3.5.5.1). Catalysed by nitrilase: OM794_14710, OM794_20435.
Benzonitrile <=> Benzoate. Benzonitrile + 2 H2O <=> Benzoate + Ammonia (R05591, EC 3.5.5.1). Catalysed by nitrilase: OM794_14710, OM794_20435.
Benzamide <=> Benzoate. Benzamide + H2O <=> Benzoate + Ammonia (R05590, EC 3.5.1.4). Catalysed by amidase: OM794_07760, OM794_18780, OM794_22175.
Trinitrotoluene <=> 4-Hydroxylamino-2,6-dinitrotoluene. Trinitrotoluene + 2 NADPH + 2 H+ <=> 4-Hydroxylamino-2,6-dinitrotoluene + 2 NADP+ + H2O (R08014, EC 1.-.-.-). Catalysed by N-ethylmaleimide reductase: OM794_19550.
Trinitrotoluene <=> 4-Hydroxylamino-2,6-dinitrotoluene. Trinitrotoluene + 2 NADH + 2 H+ <=> 4-Hydroxylamino-2,6-dinitrotoluene + 2 NAD+ + H2O (R08017, EC 1.-.-.-). Catalysed by N-ethylmaleimide reductase: OM794_19550.
Trinitrotoluene <=> 2-Hydroxylamino-4,6-dinitrotoluene. Trinitrotoluene + 2 NADH + 2 H+ <=> 2-Hydroxylamino-4,6-dinitrotoluene + 2 NAD+ + H2O (R08042, EC 1.-.-.-). Catalysed by N-ethylmaleimide reductase: OM794_19550.
2-Fluorobenzoate <=> 2-Fluorocyclohexadiene-cis,cis-1,2-diol-1-carboxylate. 2-Fluorobenzoate + NADH + H+ + Oxygen <=> 2-Fluorocyclohexadiene-cis,cis-1,2-diol-1-carboxylate + NAD+ (R08100, EC 1.14.12.10). Catalysed by benzoate/toluate 1,2-dioxygenase subunit alpha: OM794_22025; benzoate/toluate 1,2-dioxygenase subunit beta: benB; benzoate/toluate 1,2-dioxygenase reductase component: benC.
2-Fluorobenzoate <=> 6-Fluorocyclohexadiene-cis,cis-1,2-diol-1-carboxylate. 2-Fluorobenzoate + NADH + H+ + Oxygen <=> 6-Fluorocyclohexadiene-cis,cis-1,2-diol-1-carboxylate + NAD+ (R08101, EC 1.14.12.10). Catalysed by benzoate/toluate 1,2-dioxygenase subunit alpha: OM794_22025; benzoate/toluate 1,2-dioxygenase subunit beta: benB; benzoate/toluate 1,2-dioxygenase reductase component: benC.
3-Fluorocatechol <=> 2-Fluoro-cis,cis-muconate. 3-Fluorocatechol + Oxygen <=> 2-Fluoro-cis,cis-muconate (R08114, EC 1.13.11.1). Catalysed by catechol 1,2-dioxygenase: catA.
4-Fluorocatechol <=> 3-Fluoro-cis,cis-muconate. 4-Fluorocatechol + Oxygen <=> 3-Fluoro-cis,cis-muconate (R08115, EC 1.13.11.1). Catalysed by catechol 1,2-dioxygenase: catA.
3-Fluoro-cis,cis-muconate <=> 4-Fluoromuconolactone (R08116, EC 5.5.1.1). Catalysed by muconate cycloisomerase: OM794_22040.
3-Fluorobenzoate <=> 3-Fluorocyclohexadiene-cis,cis-1,2-diol-1-carboxylate. 3-Fluorobenzoate + NADH + Oxygen + H+ <=> 3-Fluorocyclohexadiene-cis,cis-1,2-diol-1-carboxylate + NAD+ (R08108, EC 1.14.12.10). Catalysed by benzoate/toluate 1,2-dioxygenase subunit alpha: OM794_22025; benzoate/toluate 1,2-dioxygenase subunit beta: benB; benzoate/toluate 1,2-dioxygenase reductase component: benC.
3-Fluorocyclohexadiene-cis,cis-1,2-diol-1-carboxylate <=> 3-Fluorocatechol. 3-Fluorocyclohexadiene-cis,cis-1,2-diol-1-carboxylate + NAD+ <=> 3-Fluorocatechol + NADH + CO2 + H+ (R08111, EC 1.3.1.25). Catalysed by dihydroxycyclohexadiene carboxylate dehydrogenase: benD.
3-Fluorobenzoate <=> 5-Fluorocyclohexadiene-cis,cis-1,2-diol-1-carboxylate. 3-Fluorobenzoate + NADH + H+ + Oxygen <=> 5-Fluorocyclohexadiene-cis,cis-1,2-diol-1-carboxylate + NAD+ (R08109, EC 1.14.12.10). Catalysed by benzoate/toluate 1,2-dioxygenase subunit alpha: OM794_22025; benzoate/toluate 1,2-dioxygenase subunit beta: benB; benzoate/toluate 1,2-dioxygenase reductase component: benC.
5-Fluorocyclohexadiene-cis,cis-1,2-diol-1-carboxylate <=> 4-Fluorocatechol. 5-Fluorocyclohexadiene-cis,cis-1,2-diol-1-carboxylate + NAD+ <=> 4-Fluorocatechol + NADH + CO2 + H+ (R08112, EC 1.3.1.25). Catalysed by dihydroxycyclohexadiene carboxylate dehydrogenase: benD.
4-Fluorobenzoate <=> 4-Fluorocyclohexadiene-cis,cis-1,2-diol-1-carboxylate. 4-Fluorobenzoate + NADH + H+ + Oxygen <=> 4-Fluorocyclohexadiene-cis,cis-1,2-diol-1-carboxylate + NAD+ (R08110, EC 1.14.12.10). Catalysed by benzoate/toluate 1,2-dioxygenase subunit alpha: OM794_22025; benzoate/toluate 1,2-dioxygenase subunit beta: benB; benzoate/toluate 1,2-dioxygenase reductase component: benC.
4-Fluorocyclohexadiene-cis,cis-1,2-diol-1-carboxylate <=> 4-Fluorocatechol. 4-Fluorocyclohexadiene-cis,cis-1,2-diol-1-carboxylate + NAD+ <=> 4-Fluorocatechol + NADH + CO2 + H+ (R08113, EC 1.3.1.25). Catalysed by dihydroxycyclohexadiene carboxylate dehydrogenase: benD.
L-Fuconate <=> 2-Dehydro-3-deoxy-L-fuconate. L-Fuconate <=> 2-Dehydro-3-deoxy-L-fuconate + H2O (R03688, EC 4.2.1.68). Catalysed by L-fuconate dehydratase: OM794_18545.
2-Dehydro-3-deoxy-L-fuconate <=> 2,4-Diketo-3-deoxy-L-fuconate. 2-Dehydro-3-deoxy-L-fuconate + NAD+ <=> 2,4-Diketo-3-deoxy-L-fuconate + NADH + H+ (R10690, EC 1.1.1.434). Catalysed by 2-dehydro-3-deoxy-L-fuconate 4-dehydrogenase: OM794_18485.
Tetrachlorocatechol <=> Tetrachloro-cis,cis-muconate. Tetrachlorocatechol + Oxygen <=> Tetrachloro-cis,cis-muconate (R09134, EC 1.13.11.1). Catalysed by catechol 1,2-dioxygenase: catA.
1-Keto-D-chiro-inositol <=> 2,4,6/3,5-Pentahydroxycyclohexanone (R09952, EC 5.3.99.11). Catalysed by 2-keto-myo-inositol isomerase: OM794_19985.
Oxamate <=> Ammonia + Oxalate. Oxamate + H2O <=> Oxalate + Ammonia (R11617, EC 3.5.1.126). Catalysed by oxamate amidohydrolase: OM794_06405.
cis-4-Hydroxycyclohexane-1-carboxylate <=> 4-Oxocyclohexanecarboxylate. cis-4-Hydroxycyclohexane-1-carboxylate + NAD+ <=> 4-Oxocyclohexanecarboxylate + NADH + H+ (R13283, EC 1.1.1.438). Catalysed by cis-4-hydroxycyclohexanecarboxylate dehydrogenase: OM794_22475.
3,24-Dioxocholest-4-en-26-oyl-CoA <=> 3-Oxochol-4-en-24-oyl-CoA. 3,24-Dioxocholest-4-en-26-oyl-CoA + CoA <=> 3-Oxochol-4-en-24-oyl-CoA + Propanoyl-CoA (R13467, EC 2.3.1.16). Catalysed by acetyl-CoA acyltransferase: fadA.
3,22-Dioxochol-4-en-24-oyl-CoA <=> 3-Oxopregnene-20-carboxyl-CoA. 3,22-Dioxochol-4-en-24-oyl-CoA + CoA <=> 3-Oxopregnene-20-carboxyl-CoA + Acetyl-CoA (R13471, EC 2.3.1.16). Catalysed by acetyl-CoA acyltransferase: fadA.
3-[(3aS,4S,5R,7aS)-5-Hydroxy-7a-methyl-1-oxooctahydro-1H-inden-4-yl]-3-oxopropanoyl-CoA <=> (3aS,4S,5R,7aS)-5-Hydroxy-7a-methyl-1-oxooctahydro-1H-indene-4-carboxyl-CoA + Acetyl-CoA. 3-[(3aS,4S,5R,7aS)-5-Hydroxy-7a-methyl-1-oxooctahydro-1H-inden-4-yl]-3-oxopropanoyl-CoA + CoA <=> (3aS,4S,5R,7aS)-5-Hydroxy-7a-methyl-1-oxooctahydro-1H-indene-4-carboxyl-CoA + Acetyl-CoA (R13479, EC 2.3.1.16). Catalysed by acetyl-CoA acyltransferase: fadA.
9-Carboxy-6-methyl-3,7-dioxononanoyl-CoA <=> 7-Carboxy-4-methyl-5-oxoheptanoyl-CoA. 9-Carboxy-6-methyl-3,7-dioxononanoyl-CoA + CoA <=> 7-Carboxy-4-methyl-5-oxoheptanoyl-CoA + Acetyl-CoA (R13483, EC 2.3.1.16). Catalysed by acetyl-CoA acyltransferase: fadA.
Guanidine <=> Carboxyguanidine. ATP + Guanidine + HCO3- <=> ADP + Orthophosphate + Carboxyguanidine (R13626, EC 6.3.4.26). Catalysed by urea/guanidine carboxylase: uca (OM794_07980).

Other genes on the map
kduI (OM794_07715): (GenBank) 5-dehydro-4-deoxy-D-glucuronate isomerase [K01815; EC 5.3.1.17]
OM794_22230: p-hydroxycinnamoyl CoA hydratase/lyase [K18383; EC 4.1.2.61]
OM794_22060: 3-keto-5-aminohexanoate cleavage protein [K27848; EC 2.3.1.318]

The pathway described above: Microbial metabolism in diverse environments - Halomonas sp. BDJS001
KEGG pathway habd01120

Modules complete in this genome
Ectoine biosynthesis, aspartate => ectoine (M00033)
Pentose phosphate pathway, non-oxidative phase, fructose-6P => ribose-5P (M00007)
Entner-Doudoroff pathway, glucose-6P => glyceraldehyde-3P + pyruvate (M00008)
Benzoate degradation, benzoate => catechol / methylbenzoate => methylcatechol (M00551)
Nicotinate degradation, nicotinate => fumarate (M00622)
Catechol ortho-cleavage, catechol => 3-oxoadipate (M00568)
Phosphate acetyltransferase-acetate kinase pathway, acetyl-CoA => acetate (M00579)
CAM (Crassulacean acid metabolism), dark (M00168)
Ectoine degradation, ectoine => aspartate (M00919)
Methylcitrate cycle (M00982)
